SRR9275455.asm1 (Gibbons-Lab/2021_microbiome_course_data): Central Metabolism
Organism: an organism or community that the file does not name
3 reactions and 3 genes.
The model file names no subsystems; reactions are grouped by the subsystem or pathway that their identifiers have in BiGG, VMH, KEGG or MetaCyc, so a group may be only a fragment of its pathway.

reaction | equation | compartment | EC | gene rule | PMID
1,3-propanediol dehydrogenase | 3-Hydroxypropanal + H+ + NADH ⇌ 1,3-Propanediol + NAD+ | cytosol | 1.1.1.202 | k141_30_63 | -
Fumarate reductase / succinate dehydrogenase (irreversible) (periplasmic, membrane potential dissipating) | 2 H+ [periplasm] + Menaquinone 8 [cytosol] + Succinate [cytosol] → Fumarate [cytosol] + 2 H+ [cytosol] + Menaquinol 8 [cytosol] | several | - | k141_22_15 | -
Pyruvate,phosphate dikinase. | ATP + Phosphate + Pyruvate → AMP + H+ + Phosphoenolpyruvate + Diphosphate | cytosol | 2.7.9.1 | k141_17_70 | -

Genes: k141_30_63, k141_22_15, k141_17_70